Biosynthesis of nucleotide sugars - Bifidobacterium animalis subsp. lactis Bi-07
KEGG pathway bls01250
Organism: Bifidobacterium animalis subsp. lactis Bi-07 (Prokaryotes > Bacteria > Actinomycetota > Bifidobacterium)
Projected from a reference pathway through KEGG orthologs, so not all of it need apply to this organism.
Class: Pathway map

## UDP-MurNAc biosynthesis, Fru-6P => UDP-MurNAc (module M00995, complete in this genome)
(1) D-Fructose 6-phosphate => D-Glucosamine 6-phosphate. L-Glutamine + D-Fructose 6-phosphate <=> L-Glutamate + D-Glucosamine 6-phosphate (R00768, EC 2.6.1.16). Catalysed by glutamine---fructose-6-phosphate transaminase (isomerizing): W91_0577.
(2) D-Glucosamine 6-phosphate => alpha-D-Glucosamine 1-phosphate. alpha-D-Glucosamine 1-phosphate <=> D-Glucosamine 6-phosphate (R02060, EC 5.4.2.10). Catalysed by phosphoglucosamine mutase: W91_1363.
(3) alpha-D-Glucosamine 1-phosphate => N-Acetyl-alpha-D-glucosamine 1-phosphate. Acetyl-CoA + alpha-D-Glucosamine 1-phosphate <=> CoA + N-Acetyl-alpha-D-glucosamine 1-phosphate (R05332, EC 2.3.1.157). Catalysed by bifunctional UDP-N-acetylglucosamine pyrophosphorylase / glucosamine-1-phosphate N-acetyltransferase: W91_0769.
(4) N-Acetyl-alpha-D-glucosamine 1-phosphate => UDP-N-acetyl-alpha-D-glucosamine. UTP + N-Acetyl-alpha-D-glucosamine 1-phosphate <=> Diphosphate + UDP-N-acetyl-alpha-D-glucosamine (R00416, EC 2.7.7.23). Catalysed by bifunctional UDP-N-acetylglucosamine pyrophosphorylase / glucosamine-1-phosphate N-acetyltransferase: W91_0769.
(5) UDP-N-acetyl-alpha-D-glucosamine => UDP-N-acetyl-3-(1-carboxyvinyl)-D-glucosamine. Phosphoenolpyruvate + UDP-N-acetyl-alpha-D-glucosamine <=> UDP-N-acetyl-3-(1-carboxyvinyl)-D-glucosamine + Orthophosphate (R00660, EC 2.5.1.7). Catalysed by UDP-N-acetylglucosamine 1-carboxyvinyltransferase: W91_0251.
(6) UDP-N-acetyl-3-(1-carboxyvinyl)-D-glucosamine => UDP-N-acetylmuramate. UDP-N-acetylmuramate + NAD+ <=> UDP-N-acetyl-3-(1-carboxyvinyl)-D-glucosamine + NADH + H+ (R03191, EC 1.3.1.98). Catalysed by UDP-N-acetylmuramate dehydrogenase: W91_0379. Alternatively: UDP-N-acetylmuramate + NADP+ <=> UDP-N-acetyl-3-(1-carboxyvinyl)-D-glucosamine + NADPH + H+ (R03192, EC 1.3.1.98). Catalysed by UDP-N-acetylmuramate dehydrogenase: W91_0379.

## dTDP-L-Rha biosynthesis, Glc-1P => dTDP-L-Rha (module M00793, complete in this genome)
(1) D-Glucose 1-phosphate => dTDP-glucose. dTTP + D-Glucose 1-phosphate <=> Diphosphate + dTDP-glucose (R02328, EC 2.7.7.24). Catalysed by glucose-1-phosphate thymidylyltransferase: W91_1414.
(2) dTDP-glucose => dTDP-4-oxo-6-deoxy-D-glucose. dTDP-glucose <=> dTDP-4-oxo-6-deoxy-D-glucose + H2O (R06513, EC 4.2.1.46). Catalysed by dTDP-glucose 4,6-dehydratase: W91_1416.
(3) dTDP-4-oxo-6-deoxy-D-glucose <=> dTDP-4-dehydro-beta-L-rhamnose (R06514, EC 5.1.3.13). Catalysed by dTDP-4-dehydrorhamnose 3,5-epimerase/reductase: W91_1415.
(4) dTDP-4-dehydro-beta-L-rhamnose => dTDP-L-rhamnose. dTDP-L-rhamnose + NADP+ <=> dTDP-4-dehydro-beta-L-rhamnose + NADPH + H+ (R02777, EC 1.1.1.133). Catalysed by dTDP-4-dehydrorhamnose 3,5-epimerase/reductase: W91_1415.

## UDP-Glc biosynthesis, Glc => UDP-Glc (module M00549, complete in this genome)
(1) alpha-D-Glucose => alpha-D-Glucose 6-phosphate. Polyphosphate + alpha-D-Glucose <=> Polyphosphate + alpha-D-Glucose 6-phosphate (R02189, EC 2.7.1.63). Catalysed by polyphosphate glucokinase: W91_0717.
(2) alpha-D-Glucose 6-phosphate => D-Glucose 1-phosphate. D-Glucose 1-phosphate <=> alpha-D-Glucose 6-phosphate (R00959, EC 5.4.2.2). Catalysed by phosphoglucomutase: W91_0441.
(3) D-Glucose 1-phosphate => UDP-glucose. UTP + D-Glucose 1-phosphate <=> Diphosphate + UDP-glucose (R00289, EC 2.7.7.9). Catalysed by UTP--glucose-1-phosphate uridylyltransferase: W91_0831.

## UDP-Gal biosynthesis, Gal => UDP-Gal (module M00554, complete in this genome)
(1) alpha-D-Galactose => alpha-D-Galactose 1-phosphate. ATP + alpha-D-Galactose <=> ADP + alpha-D-Galactose 1-phosphate (R01092, EC 2.7.1.6). Catalysed by galactokinase: W91_1388.
(2) alpha-D-Galactose 1-phosphate => UDP-alpha-D-galactose. UDP-glucose + alpha-D-Galactose 1-phosphate <=> D-Glucose 1-phosphate + UDP-alpha-D-galactose (R00955, EC 2.7.7.12). Catalysed by UDPglucose--hexose-1-phosphate uridylyltransferase: W91_1389.

## UDP-GlcA/GalA biosynthesis, UDP-Glc => UDP-GlcA => UDP-GalA (module M00999, complete in this genome)
(1) UDP-glucose => UDP-glucuronate. UDP-glucose + H2O + 2 NAD+ <=> UDP-glucuronate + 2 NADH + 2 H+ (R00286, EC 1.1.1.22). Catalysed by UDPglucose 6-dehydrogenase: W91_1426.
(2) UDP-glucuronate <=> UDP-D-galacturonate (R01385, EC 5.1.3.6). Catalysed by UDP-glucuronate 4-epimerase: W91_1436.

## UDP-Galf biosynthesis, UDP-Glc => UDP-Galf (module M01004, complete in this genome)
(1) UDP-glucose <=> UDP-alpha-D-galactose (R00291, EC 5.1.3.2). Catalysed by UDP-glucose 4-epimerase: W91_0477.
(2) UDP-alpha-D-galactose <=> UDP-alpha-D-galactofuranose (R00505, EC 5.4.99.9). Catalysed by UDP-galactopyranose mutase: W91_1534.

## GDP-Man biosynthesis, Fru-6P => GDP-Man (module M01000, partly present)
(1) D-Fructose 6-phosphate <=> D-Mannose 6-phosphate. D-Mannose 6-phosphate <=> D-Fructose 6-phosphate (R00772, EC 5.3.1.8). Catalysed by mannose-6-phosphate isomerase: W91_0466.
(2) D-Mannose 6-phosphate => D-Mannose 1-phosphate. Reaction R01818. No gene is listed for this step.
(3) D-Mannose 1-phosphate => GDP-mannose. GTP + D-Mannose 1-phosphate <=> Diphosphate + GDP-mannose (R00885, EC 2.7.7.13). Catalysed by mannose-1-phosphate guanylyltransferase: W91_0299.

## Further reactions
D-Glucose 1-phosphate => ADP-glucose. ATP + D-Glucose 1-phosphate <=> Diphosphate + ADP-glucose (R00948, EC 2.7.7.27). Catalysed by glucose-1-phosphate adenylyltransferase: W91_0936.
alpha-D-Glucose 6-phosphate <=> D-Fructose 6-phosphate (R13199, EC 5.3.1.9). Catalysed by glucose-6-phosphate isomerase: W91_0300.
UDP-L-arabinose <=> UDP-L-arabinofuranose (R09009, EC 5.4.99.9). Catalysed by UDP-galactopyranose mutase: W91_1534.
D-Fructose => D-Fructose 6-phosphate. ATP + D-Fructose <=> ADP + D-Fructose 6-phosphate (R00760, EC 2.7.1.4). Catalysed by fructokinase: W91_1205.

## Modules complete in this genome
UDP-Glc biosynthesis, Glc => UDP-Glc (M00549)
UDP-Gal biosynthesis, Gal => UDP-Gal (M00554)
dTDP-L-Rha biosynthesis, Glc-1P => dTDP-L-Rha (M00793)
UDP-GlcNAc biosynthesis, prokaryotes, Fru-6P => UDP-GlcNAc (M00909)
UDP-MurNAc biosynthesis, Fru-6P => UDP-MurNAc (M00995)
UDP-GlcA/GalA biosynthesis, UDP-Glc => UDP-GlcA => UDP-GalA (M00999)
UDP-Galf biosynthesis, UDP-Glc => UDP-Galf (M01004)
